# Phosphatidylcholine Biosynthesis PC(15:0/24:0) (SMP0014301, PW015172)

Organism: Homo sapiens
Category: Metabolite Pathway / Metabolic

## Description
Phosphatidylcholines (PC) are a class of phospholipids that incorporate a phosphocholine headgroup into a diacylglycerol backbone. They are the most abundant phospholipid in eukaryotic cell membranes and has both structural and signalling roles. In eukaryotes, there exist two phosphatidylcholine biosynthesis pathways: the Kennedy pathway and the methylation pathway. The Kennedy pathway begins with the direct phosphorylation of free choline into phosphocholine followed by conversion into CDP-choline and subsequently phosphatidylcholine. It is the major synthesis route in animals. The methylation pathway involves the 3 successive methylations of phosphatidylethanolamine to form phosphatidylcholine. The first reaction of the Kennedy pathway involves the cytosol-localized enzyme choline/ethanolamine kinase catalyzing the conversion of choline into phosphocholine. Second, choline-phosphate cytidylyltransferase, localized to the endoplasmic reticulum membrane, catalyzes the conversion of phosphocholine to CDP-choline. Last, choline/ethanolaminephosphotransferase catalyzes phosphatidylcholine biosynthesis from CDP-choline. It requires either magnesium or manganese ions as cofactors. A parallel Kennedy pathway forms phosphatidylethanolamine from ethanolamine - the only difference being a different enzyme, ethanolamine-phosphate cytidylyltransferase, catalyzing the second step. Phosphatidylethanolamine is also synthesized from phosphatidylserine in the mitochondrial membrane by phosphatidylserine decarboxylase. Phosphatidylethanolamine funnels into the methylation pathway in which phosphatidylethanolamine N-methyltransferase (PEMT) then catalyzes three sequential N-methylation steps to convert phosphatidylethanolamine to phosphatidylcholine. PEMT uses S-adenosyl-L-methionine as a methyl donor.

## Reactions and transport
1. PS(15:0/24:0) => PE(15:0/24:0) + Carbon dioxide; enzyme: Phosphatidylserine decarboxylase proenzyme (PISD)
2. PE(15:0/24:0) + S-Adenosylmethionine => S-Adenosylhomocysteine + PE-NMe(15:0/24:0); enzyme: Phosphatidylethanolamine N-methyltransferase (PEMT)
3. PE-NMe(15:0/24:0) + S-Adenosylmethionine => S-Adenosylhomocysteine + PE-NMe2(15:0/24:0); enzyme: Phosphatidylethanolamine N-methyltransferase (PEMT); EC 2.1.1.71
4. PE-NMe2(15:0/24:0) + S-Adenosylmethionine => S-Adenosylhomocysteine + PC(15:0/24:0); enzyme: Phosphatidylethanolamine N-methyltransferase (PEMT); EC 2.1.1.71
5. Ethanolamine + Adenosine triphosphate => Adenosine diphosphate + Hydrogen Ion + O-Phosphoethanolamine; enzyme: Choline kinase alpha (CHKA); EC 2.7.1.82
6. Cytidine triphosphate + O-Phosphoethanolamine => CDP-Ethanolamine + Pyrophosphate; enzyme: Ethanolamine-phosphate cytidylyltransferase (PCYT2); EC 2.7.7.14
7. CDP-Ethanolamine + DG(15:0/24:0/0:0) => Cytidine monophosphate + PE(15:0/24:0); enzyme: Choline/ethanolaminephosphotransferase 1 (CEPT1)
8. Choline + Adenosine triphosphate => Adenosine diphosphate + Phosphorylcholine; enzyme: Choline kinase alpha (CHKA)
9. Cytidine triphosphate + Phosphorylcholine => CDP-Choline + Pyrophosphate; enzyme: Choline-phosphate cytidylyltransferase A (PCYT1A); EC 2.7.7.15
10. DG(15:0/24:0/0:0) + CDP-Choline => Cytidine monophosphate + Hydrogen Ion + PC(15:0/24:0); enzyme: Choline/ethanolaminephosphotransferase 1 (CEPT1)

## Proteins
Phosphatidylethanolamine N-methyltransferase (PEMT, Q9UBM1); Phosphatidylserine decarboxylase proenzyme (PISD, Q9UG56); Ethanolamine-phosphate cytidylyltransferase (PCYT2, Q99447); Choline/ethanolaminephosphotransferase 1 (CEPT1, Q9Y6K0); Choline kinase alpha (CHKA, P35790); Choline-phosphate cytidylyltransferase A (PCYT1A, P49585)

## Metabolites
Adenosine diphosphate; Adenosine triphosphate; CDP-Choline; CDP-Ethanolamine; Carbon dioxide; Choline; Cytidine monophosphate; Cytidine triphosphate; DG(15:0/24:0/0:0); Ethanolamine; Hydrogen Ion; O-Phosphoethanolamine; PC(15:0/24:0); PE(15:0/24:0); PE-NMe(15:0/24:0); PE-NMe2(15:0/24:0); PS(15:0/24:0); Phosphorylcholine; Pyrophosphate; S-Adenosylhomocysteine; S-Adenosylmethionine

## References
PMID 19915674, PMID 22791820, PMID 10893425, PMID 24387990, PMID 24387991, PMID 7918629, PMID 9083101, PMID 14702039